2702.179 (emmamglass/bacterialvaginosis_interactions): Selenocompound metabolism
Organism: Gardnerella vaginalis
4 reactions and 12 genes.
The model file names no subsystems; reactions are grouped by the subsystem or pathway that their identifiers have in BiGG, VMH, KEGG or MetaCyc, so a group may be only a fragment of its pathway.
The model names genes by KEGG entries, such as gva:HMPREF0424_0934. These are probably homologs, not this organism's own genes.

1. 5-methyltetrahydropteroyltri-L-glutamate:L-selenohomocysteine Se-methyltransferase, EC 2.1.1.13, 2.1.1.14
   Selenohomocysteine + 5-Methyltetrahydropteroyltri-L-glutamate ⇌ Selenomethionine + Tetrahydropteroyltri-L-glutamate  (cytosol)
   Genes: gva:HMPREF0424_0934 or daa:AKL17_2636

2. ATP:selenate adenylyltransferase, EC 2.7.7.4
   Selenate + ATP ⇌ PPi + Adenylylselenate  (cytosol)
   Genes: pcay:FRD00_13355 or rpd:RPD_1153 or abq:ABAZ39_06030 or azt:TSH58p_03810 or pmob:HG718_01310 or rpe:RPE_1761

3. Hydrogen selenide:NADP+ oxidoreductase, EC 1.8.1.-, 1.8.1.9
   Selenite + 3 NADPH + 4 H+ ⇌ 3 H2O + 3 NADP + Selenide  (cytosol)
   Genes: sfu:Sfum_3874 or gva:HMPREF0424_0054 or myv:G155_14230 or ffa:FFWV33_10370

4. methaneselenol:NADP+ oxidoreductase, EC 1.8.1.9
   Methylselenic acid + 2 NADPH + 3 H+ ⇌ Methaneselenol + 2 H2O + 2 NADP  (cytosol)
   Genes: sfu:Sfum_3874 or gva:HMPREF0424_0054 or myv:G155_14230 or ffa:FFWV33_10370

Genes: gva:HMPREF0424_0934, daa:AKL17_2636, pcay:FRD00_13355, rpd:RPD_1153, abq:ABAZ39_06030, azt:TSH58p_03810, pmob:HG718_01310, rpe:RPE_1761, sfu:Sfum_3874, gva:HMPREF0424_0054, myv:G155_14230, ffa:FFWV33_10370